Ruminiclostridium_3 (cgj-tang/MAMBO_MCMC_run): Fatty acid elongation
Organism: Ruminiclostridium papyrosolvens DSM 2782
5 reactions and 1 gene.
The model file names no subsystems; reactions are grouped by the subsystem or pathway that their identifiers have in BiGG, VMH, KEGG or MetaCyc, so a group may be only a fragment of its pathway.

- (S)-Hydroxydecanoyl-CoA <-> H2O + (2E)-Decenoyl-CoA in the cytosol_0. (S)-Hydroxydecanoyl-CoA hydro-lyase (EC 4.2.1.17, 4.2.1.74), encoded by fig|588581.3.peg.2574.
- (S)-3-Hydroxydodecanoyl-CoA <-> H2O + (2E)-Dodecenoyl-CoA in the cytosol_0. (S)-3-Hydroxydodecanoyl-CoA hydro-lyase (EC 4.2.1.17, 4.2.1.74), encoded by fig|588581.3.peg.2574.
- (S)-3-Hydroxyhexadecanoyl-CoA <-> H2O + (2E)-Hexadecenoyl-CoA in the cytosol_0. (S)-3-Hydroxyhexadecanoyl-CoA hydro-lyase (EC 4.2.1.17, 4.2.1.74), encoded by fig|588581.3.peg.2574.
- (S)-Hydroxyoctanoyl-CoA <-> H2O + (2E)-Octenoyl-CoA in the cytosol_0. (S)-Hydroxyoctanoyl-CoA hydro-lyase (EC 4.2.1.17, 4.2.1.74), encoded by fig|588581.3.peg.2574.
- (S)-3-Hydroxytetradecanoyl-CoA <-> H2O + (2E)-Tetradecenoyl-CoA in the cytosol_0. (S)-3-Hydroxytetradecanoyl-CoA hydro-lyase (EC 4.2.1.17, 4.2.1.74), encoded by fig|588581.3.peg.2574.